One subsystem of . (ModelSEED/MicrobiomeNotebooks), a genome-scale metabolic model of [Clostridium] saccharolyticum WM1: 24 reactions and 30 genes.
The model file names no subsystems; reactions are grouped by the subsystem or pathway that their identifiers have in BiGG, VMH, KEGG or MetaCyc, so a group may be only a fragment of its pathway.

- Acetyl-CoA + L-Serine → CoA + O-Acetyl-L-serine in the cytosol. acetyl-CoA:L-serine O-acetyltransferase (EC 2.3.1.30), encoded by CNGHJF_02025 or CNGHJF_14750.
- H2S + O-Acetyl-L-serine → Acetate + L-Cysteine in the cytosol. O3-acetyl-L-serine:hydrogen-sulfide 2-amino-2-carboxyethyltransferase (EC 2.5.1.47, 2.5.1.65), encoded by CNGHJF_11350 or CNGHJF_14775.
- L-Cysteine + O-Acetyl-L-homoserine ⇌ Acetate + H+ + Cystathionine in the cytosol. O-Acetyl-L-homoserine succinate-lyase (adding cysteine) (EC 2.5.1.48), encoded by CNGHJF_10440 or CNGHJF_14790.
- 2-Oxoglutarate + L-Cysteine ⇌ L-Glutamate + Mercaptopyruvate in the cytosol. L-Cysteine:2-oxoglutarate aminotransferase (EC 2.6.1.1, 2.6.1.3), encoded by CNGHJF_01870 or CNGHJF_04945 or CNGHJF_05175 or CNGHJF_06490 or CNGHJF_13185.
- 2-Oxoglutarate + L-Cysteate ⇌ L-Glutamate + 3-Sulfopyruvate in the cytosol. L-Cysteate:2-oxoglutarate aminotransferase (EC 2.6.1.1), encoded by CNGHJF_01870 or CNGHJF_04945 or CNGHJF_05175 or CNGHJF_06490 or CNGHJF_13185.
- NAD + (2R)-3-Sulfolactate ⇌ NADH + H+ + 3-Sulfopyruvate in the cytosol. (R)-2-hydroxyacid:NAD+ oxidoreductase (EC 1.1.1.272, 1.1.1.337), encoded by CNGHJF_15590.
- L-Cysteine + O-Succinyl-L-homoserine → Succinate + H+ + (2R)-2-azaniumyl-4-{[(2R)-2-azaniumyl-2-carboxylatoethyl]sulfanyl}butanoate in the cytosol. O-Succinyl-L-homoserine succinate-lyase (adding cysteine) (EC 2.5.1.48, 4.2.99.9), encoded by CNGHJF_10440 or CNGHJF_14790 or CNGHJF_06310 or CNGHJF_08730 or CNGHJF_14805.
- L-Cysteine + O-Acetyl-L-homoserine → Acetate + H+ + (2R)-2-azaniumyl-4-{[(2R)-2-azaniumyl-2-carboxylatoethyl]sulfanyl}butanoate in the cytosol. RXN-721, encoded by CNGHJF_10440 or CNGHJF_14790.
- H2O + S-Adenosyl-homocysteine ⇌ Adenine + S-Ribosylhomocysteine in the cytosol. S-Adenosyl-L-homocysteine homocysteinylribohydrolase (EC 3.2.2.9), encoded by CNGHJF_00330.
- H2O + 5-Methylthioadenosine ⇌ Adenine + 5-Methylthio-D-ribose in the cytosol. Methylthioadenosine methylthioribohydrolase (EC 3.2.2.16, 3.2.2.9), encoded by CNGHJF_00330 and CNGHJF_00330.
- ATP + 5-Methylthio-D-ribose → ADP + H+ + methylthioribose-1-phosphate in the cytosol. ATP:S5-methyl-5-thio-D-ribose 1-phosphotransferase (EC 2.7.1.100), encoded by CNGHJF_09260 or CNGHJF_18120.
- methylthioribose-1-phosphate ⇌ methylthioribulose-1-phosphate in the cytosol. 5-Methylthio-5-deoxy-D-ribose-1-phosphate ketol-isomerase (EC 5.3.1.23), encoded by CNGHJF_09265 or CNGHJF_18115.
- S-Ribosylhomocysteine → Homocysteine + N-(3-Oxododecanoyl)homoserine lactone in the cytosol. S-(5-deoxy-D-ribos-5-yl)-L-homocysteine homocysteine-lyase[(4S)-4,5-dihydroxypentan-2,3-dione-forming] (EC 4.4.1.21), encoded by CNGHJF_20740.
- Homocysteine + 5-Methyltetrahydrofolate ⇌ L-Methionine + Tetrahydrofolate in the cytosol. 5-Methyltetrahydrofolate:L-homocysteine S-methyltransferase (EC 2.1.1.13), encoded by CNGHJF_12495 or CNGHJF_12500.
- H2O + ATP + L-Methionine → Phosphate + PPi + S-Adenosyl-L-methionine + H+ in the cytosol. ATP:L-methionine S-adenosyltransferase (EC 2.5.1.6), encoded by CNGHJF_13840 or CNGHJF_20065.
- H2O + L-Methionine + trdox ⇌ L-Methionine S-oxide + trdrd in the cytosol. L-methionine:oxidized-thioredoxin S-oxidoreductase (EC 1.8.4.13, 1.8.4.14), encoded by CNGHJF_13355.
- H2S2O3 + O-Acetyl-L-homoserine + trdrd → Acetate + H+ + Sulfite + Homocysteine + trdox in the cytosol. O-acetyl-L-homoserine acetate-lyase (L-homocysteine forming), encoded by CNGHJF_06310 or CNGHJF_08730 or CNGHJF_14805.
- H2O + D-Cysteine ⇌ NH3 + Pyruvate + H+ + H2S in the cytosol. D-cysteine sulfide-lyase (deaminating; pyruvate-forming) (EC 4.4.1.15), encoded by CNGHJF_19325.
- H2S + O-Succinyl-L-homoserine → Succinate + Homocysteine in the cytosol. O4-succinyl-L-homoserine:hydrogen sulfide S-(3-amino-3-carboxypropyl)transferase (EC 2.5.1.-, 2.5.1.48), encoded by CNGHJF_10440 or CNGHJF_14790 or CNGHJF_06310 or CNGHJF_08730 or CNGHJF_14805.
- H2S + O-Acetyl-L-homoserine → Acetate + Homocysteine in the cytosol. O-acetyl-L-homoserine:hydrogen sulfide S-(3-amino-3-carboxypropyl)transferase (EC 2.5.1.49, 4.2.99.10), encoded by CNGHJF_06310 or CNGHJF_08730 or CNGHJF_14805.
- Putrescine + S-Adenosylmethioninamine → H+ + 5-Methylthioadenosine + Spermidine in the cytosol. S-Adenosylmethioninamine:putrescine 3-aminopropyltransferase (EC 2.5.1.16), encoded by CNGHJF_01995.
- H2O + S-Adenosyl-homocysteine → Homocysteine + Adenosine in the cytosol. S-Adenosyl-L-homocysteine hydrolase (EC 3.3.1.1), encoded by CNGHJF_05580.
- Succinyl-CoA + L-Homoserine → CoA + O-Succinyl-L-homoserine in the cytosol. Succinyl-CoA:L-homoserine O-succinyltransferase (EC 2.3.1.46), encoded by CNGHJF_16725.
- H2O + O-Succinyl-L-homoserine → NH3 + Succinate + H+ + 2-Oxobutyrate in the cytosol. O-Succinyl-L-homoserine succinate-lyase (deaminating; 2-oxobutanoate-forming) (EC 2.5.1.48, 4.3.1.-), encoded by CNGHJF_10440 or CNGHJF_14790.

Subsystem: Cysteine and methionine metabolism